One subsystem of Flavobacterium_sp__S21_bc17__testmultiplegenomes_RAST_fbamodel_SEED_model (TheMEMOLab/SalmonMicrobialGenomeAtlas_SMGA), a genome-scale metabolic model of Flavobacterium sp.: 60 reactions and 40 genes.
The model file names no subsystems; reactions are grouped by the subsystem or pathway that their identifiers have in BiGG, VMH, KEGG or MetaCyc, so a group may be only a fragment of its pathway.

1. ATP:AMP phosphotransferase, EC 2.7.4.3
   ATP + AMP + H+ <-> 2 ADP  (cytosol_0)
   Genes: Flavobacterium_sp._S21_bc17__testmultiplegenomes.RAST.CDS.374

2. ATP:sulfate adenylyltransferase, EC 2.7.7.4
   ATP + Sulfate <-> PPi + APS  (cytosol_0)
   Genes: (Flavobacterium_sp._S21_bc17__testmultiplegenomes.RAST.CDS.269 or Flavobacterium_sp._S21_bc17__testmultiplegenomes.RAST.CDS.270) or Flavobacterium_sp._S21_bc17__testmultiplegenomes.RAST.CDS.272

3. XTP pyrophosphohydrolase, EC 3.6.1.-, 3.6.1.19, 3.6.1.66
   H2O + XTP -> PPi + 2 H+ + XMP  (cytosol_0)
   Genes: Flavobacterium_sp._S21_bc17__testmultiplegenomes.RAST.CDS.2735

4. Xanthosine-5'-phosphate:L-glutamine amido-ligase (AMP-forming), EC 6.3.5.2
   H2O + ATP + L-Glutamine + XMP -> PPi + AMP + L-Glutamate + 3 H+ + GMP  (cytosol_0)
   Genes: Flavobacterium_sp._S21_bc17__testmultiplegenomes.RAST.CDS.865 or Flavobacterium_sp._S21_bc17__testmultiplegenomes.RAST.CDS.865

5. Guanosine 5'-monophosphate phosphohydrolase, EC 3.1.3.5
   H2O + GMP -> Phosphate + Guanosine  (cytosol_0)
   Genes: Flavobacterium_sp._S21_bc17__testmultiplegenomes.RAST.CDS.221 or (Flavobacterium_sp._S21_bc17__testmultiplegenomes.RAST.CDS.2458 or Flavobacterium_sp._S21_bc17__testmultiplegenomes.RAST.CDS.2457) or Flavobacterium_sp._S21_bc17__testmultiplegenomes.RAST.CDS.2830

6. guanosine phosphate alpha D ribosyltransferase, EC 2.4.2.1, 2.4.2.15
   Phosphate + Guanosine <-> Guanine + Ribose 1-phosphate  (cytosol_0)
   Genes: Flavobacterium_sp._S21_bc17__testmultiplegenomes.RAST.CDS.1838 or Flavobacterium_sp._S21_bc17__testmultiplegenomes.RAST.CDS.639

7. GMP diphosphate 5 phospho alpha D ribosyltransferase, EC 2.4.2.22, 2.4.2.7, 2.4.2.8
   PRPP + Guanine -> PPi + H+ + GMP  (cytosol_0)
   Genes: Flavobacterium_sp._S21_bc17__testmultiplegenomes.RAST.CDS.373

8. ATP GMP phosphotransferase, EC 2.7.4.8
   ATP + H+ + GMP <-> ADP + GDP  (cytosol_0)
   Genes: Flavobacterium_sp._S21_bc17__testmultiplegenomes.RAST.CDS.3575

9. Deoxyguanosine:orthophosphate ribosyltransferase, EC 2.4.2.1, 2.4.2.4
   Phosphate + Deoxyguanosine <-> Guanine + deoxyribose-1-phosphate  (cytosol_0)
   Genes: Flavobacterium_sp._S21_bc17__testmultiplegenomes.RAST.CDS.1838 or Flavobacterium_sp._S21_bc17__testmultiplegenomes.RAST.CDS.639

10. Deoxyadenosine:orthophosphate ribosyltransferase, EC 2.4.2.1
   Phosphate + Deoxyadenosine <-> Adenine + deoxyribose-1-phosphate  (cytosol_0)
   Genes: Flavobacterium_sp._S21_bc17__testmultiplegenomes.RAST.CDS.639 or Flavobacterium_sp._S21_bc17__testmultiplegenomes.RAST.CDS.1838

11. Adenosine phosphate alpha D ribosyltransferase, EC 2.4.2.1
   Phosphate + Adenosine <-> Adenine + Ribose 1-phosphate  (cytosol_0)
   Genes: Flavobacterium_sp._S21_bc17__testmultiplegenomes.RAST.CDS.639 or Flavobacterium_sp._S21_bc17__testmultiplegenomes.RAST.CDS.1838

12. inosine phosphate alpha D ribosyltransferase, EC 2.4.2.1, 2.4.2.15
   Phosphate + Inosine <-> HYXN + Ribose 1-phosphate  (cytosol_0)
   Genes: Flavobacterium_sp._S21_bc17__testmultiplegenomes.RAST.CDS.639 or Flavobacterium_sp._S21_bc17__testmultiplegenomes.RAST.CDS.1838

13. IMP diphosphate phospho D ribosyltransferase, EC 2.4.2.8
   PRPP + HYXN -> PPi + H+ + IMP  (cytosol_0)
   Genes: Flavobacterium_sp._S21_bc17__testmultiplegenomes.RAST.CDS.373

14. IMP:L-aspartate ligase (GDP-forming), EC 6.3.4.4
   GTP + L-Aspartate + IMP -> Phosphate + GDP + 2 H+ + Adenylosuccinate  (cytosol_0)
   Genes: Flavobacterium_sp._S21_bc17__testmultiplegenomes.RAST.CDS.2881

15. N6 1 2 dicarboxyethylAMP AMP lyase fumarate forming, EC 4.3.2.2
   Adenylosuccinate <-> AMP + Fumarate  (cytosol_0)
   Genes: Flavobacterium_sp._S21_bc17__testmultiplegenomes.RAST.CDS.953 or Flavobacterium_sp._S21_bc17__testmultiplegenomes.RAST.CDS.953

16. 1 5 Phosphoribosyl 5 amino 4 N succinocarboxamide imidazole AMP lyase, EC 4.3.2.2
   SAICAR <-> H+ + Fumarate + AICAR  (cytosol_0)
   Genes: Flavobacterium_sp._S21_bc17__testmultiplegenomes.RAST.CDS.953

17. 10 Formyltetrahydrofolate 5 phosphoribosyl 5 amino 4 imidazolecarboxamide formyltransferase, EC 2.1.2.3
   10-Formyltetrahydrofolate + AICAR <-> Tetrahydrofolate + FAICAR  (cytosol_0)
   Genes: Flavobacterium_sp._S21_bc17__testmultiplegenomes.RAST.CDS.230

18. 10 Formyltetrahydrofolate 5 phosphoribosylglycinamide formyltransferase, EC 2.1.2.2
   10-Formyltetrahydrofolate + GAR <-> H+ + Tetrahydrofolate + N-Formyl-GAR  (cytosol_0)
   Genes: Flavobacterium_sp._S21_bc17__testmultiplegenomes.RAST.CDS.3527

19. 5 Phosphoribosylformylglycinamide L glutamine amido ligase ADP forming, EC 6.3.5.3
   H2O + ATP + L-Glutamine + N-Formyl-GAR -> ADP + Phosphate + L-Glutamate + H+ + 5'-Phosphoribosylformylglycinamidine  (cytosol_0)
   Genes: Flavobacterium_sp._S21_bc17__testmultiplegenomes.RAST.CDS.1018 and Flavobacterium_sp._S21_bc17__testmultiplegenomes.RAST.CDS.1018

20. 2 Formamido N1 5 phosphoribosylacetamidine cyclo ligase ADP forming, EC 6.3.3.1
   ATP + 5'-Phosphoribosylformylglycinamidine -> ADP + Phosphate + H+ + AIR  (cytosol_0)
   Genes: Flavobacterium_sp._S21_bc17__testmultiplegenomes.RAST.CDS.853

21. 5 amino 1 5 phospho D ribosylimidazole carbon dioxide ligase ADP forming, EC 6.3.4.18
   ATP + H2CO3 + AIR -> ADP + Phosphate + H+ + 5-phosphoribosyl-5-carboxyaminoimidazole  (cytosol_0)
   Genes: Flavobacterium_sp._S21_bc17__testmultiplegenomes.RAST.CDS.371

22. 5-carboxyamino-1-(5-phospho-D-ribosyl)imidazole carboxymutase, EC 5.4.99.18
   5-phosphoribosyl-5-carboxyaminoimidazole <-> 5'-Phosphoribosyl-4-carboxy-5-aminoimidazole  (cytosol_0)
   Genes: Flavobacterium_sp._S21_bc17__testmultiplegenomes.RAST.CDS.370

23. 1 5 Phosphoribosyl 5 amino 4 carboxyimidazole L aspartate ligase ADP forming, EC 6.3.2.6
   ATP + L-Aspartate + 5'-Phosphoribosyl-4-carboxy-5-aminoimidazole -> ADP + Phosphate + H+ + SAICAR  (cytosol_0)
   Genes: Flavobacterium_sp._S21_bc17__testmultiplegenomes.RAST.CDS.2811

24. IMP 1,2-hydrolase (decyclizing), EC 2.1.2.3, 3.5.4.10
   H2O + IMP <-> FAICAR  (cytosol_0)
   Genes: Flavobacterium_sp._S21_bc17__testmultiplegenomes.RAST.CDS.230

25. Inosine 5'-monophosphate phosphohydrolase, EC 3.1.3.5, 3.1.3.99
   H2O + IMP -> Phosphate + Inosine  (cytosol_0)
   Genes: Flavobacterium_sp._S21_bc17__testmultiplegenomes.RAST.CDS.221 or (Flavobacterium_sp._S21_bc17__testmultiplegenomes.RAST.CDS.2458 or Flavobacterium_sp._S21_bc17__testmultiplegenomes.RAST.CDS.2457) or Flavobacterium_sp._S21_bc17__testmultiplegenomes.RAST.CDS.2830

26. IMP:NAD+ oxidoreductase, EC 1.1.1.205
   H2O + NAD + IMP <-> NADH + H+ + XMP  (cytosol_0)
   Genes: Flavobacterium_sp._S21_bc17__testmultiplegenomes.RAST.CDS.951

27. Xanthosine 5'-phosphate phosphohydrolase, EC 3.1.3.5
   H2O + XMP -> Phosphate + Xanthosine  (cytosol_0)
   Genes: Flavobacterium_sp._S21_bc17__testmultiplegenomes.RAST.CDS.221 or (Flavobacterium_sp._S21_bc17__testmultiplegenomes.RAST.CDS.2457 or Flavobacterium_sp._S21_bc17__testmultiplegenomes.RAST.CDS.2458) or Flavobacterium_sp._S21_bc17__testmultiplegenomes.RAST.CDS.2830

28. Xanthosine:orthophosphate ribosyltransferase, EC 2.4.2.-, 2.4.2.1
   Phosphate + Xanthosine <-> XAN + Ribose 1-phosphate  (cytosol_0)
   Genes: Flavobacterium_sp._S21_bc17__testmultiplegenomes.RAST.CDS.639 or Flavobacterium_sp._S21_bc17__testmultiplegenomes.RAST.CDS.1838

29. Deoxyinosine:orthophosphate ribosyltransferase, EC 2.4.2.1, 2.4.2.4
   Phosphate + Deoxyinosine <-> HYXN + deoxyribose-1-phosphate  (cytosol_0)
   Genes: Flavobacterium_sp._S21_bc17__testmultiplegenomes.RAST.CDS.1838 or Flavobacterium_sp._S21_bc17__testmultiplegenomes.RAST.CDS.639

30. hypoxanthine NAD plus oxidoreductase, EC 1.17.1.4
   H2O + HYXN + NAD -> NADH + H+ + XAN  (cytosol_0)
   Genes: unknown gene

31. guanosine 3 5 bisdiphosphate 3 diphosphohydrolase, EC 3.1.7.2
   H2O + Guanosine 3',5'-bis(diphosphate) -> PPi + GDP  (cytosol_0)
   Genes: Flavobacterium_sp._S21_bc17__testmultiplegenomes.RAST.CDS.2879

32. rxn04457
   5-Hydroxy-2-oxo-4-ureido-2,5-dihydro-1H-imidazole-5-carboxylate -> CO2 + (R)-Allantoin  (cytosol_0)
   Genes: unknown gene

33. 5 phosphoribosylamine diphosphate phospho alpha D ribosyltransferase glutamate amidating, EC 2.4.2.14
   H2O + L-Glutamine + PRPP -> PPi + L-Glutamate + H+ + 5-Phosphoribosylamine  (cytosol_0)
   Genes: Flavobacterium_sp._S21_bc17__testmultiplegenomes.RAST.CDS.3524

34. 5-Phospho-D-ribosylamine:glycine ligase (ADP-forming), EC 6.3.4.13
   ATP + Glycine + 5-Phosphoribosylamine -> ADP + Phosphate + H+ + GAR  (cytosol_0)
   Genes: Flavobacterium_sp._S21_bc17__testmultiplegenomes.RAST.CDS.3683

35. ATP GDP phosphotransferase, EC 2.7.4.6
   ATP + GDP <-> ADP + GTP  (cytosol_0)
   Genes: Flavobacterium_sp._S21_bc17__testmultiplegenomes.RAST.CDS.879

36. Adenosine 5'-monophosphate phosphohydrolase, EC 3.1.3.5
   H2O + AMP -> Phosphate + Adenosine  (cytosol_0)
   Genes: Flavobacterium_sp._S21_bc17__testmultiplegenomes.RAST.CDS.221 or (Flavobacterium_sp._S21_bc17__testmultiplegenomes.RAST.CDS.2458 or Flavobacterium_sp._S21_bc17__testmultiplegenomes.RAST.CDS.2457)

37. Adenosine aminohydrolase, EC 3.5.4.4
   H2O + H+ + Adenosine -> NH3 + Inosine  (cytosol_0)
   Genes: Flavobacterium_sp._S21_bc17__testmultiplegenomes.RAST.CDS.2474

38. ATP IDP phosphotransferase, EC 2.7.4.6
   ATP + IDP <-> ADP + ITP  (cytosol_0)
   Genes: Flavobacterium_sp._S21_bc17__testmultiplegenomes.RAST.CDS.879

39. Inosine 5'-triphosphate pyrophosphohydrolase, EC 3.6.1.-, 3.6.1.19, 3.6.1.8
   H2O + ITP -> PPi + 2 H+ + IMP  (cytosol_0)
   Genes: Flavobacterium_sp._S21_bc17__testmultiplegenomes.RAST.CDS.2735

40. 2 Deoxyadenosine 5 diphosphate oxidized thioredoxin 2 oxidoreductase, EC 1.17.4.1
   ADP + trdrd -> H2O + dADP + trdox  (cytosol_0)
   Genes: Flavobacterium_sp._S21_bc17__testmultiplegenomes.RAST.CDS.3383 or Flavobacterium_sp._S21_bc17__testmultiplegenomes.RAST.CDS.3381

41. ATP dAMP phosphotransferase, EC 2.7.4.11, 2.7.4.3
   ATP + H+ + dAMP <-> ADP + dADP  (cytosol_0)
   Genes: Flavobacterium_sp._S21_bc17__testmultiplegenomes.RAST.CDS.374

42. dATP pyruvate 2 O phosphotransferase, EC 2.7.1.40
   Pyruvate + dATP <-> Phosphoenolpyruvate + H+ + dADP  (cytosol_0)
   Genes: Flavobacterium_sp._S21_bc17__testmultiplegenomes.RAST.CDS.3532

43. dGTP pyruvate 2 O phosphotransferase, EC 2.7.1.40
   Pyruvate + dGTP <-> Phosphoenolpyruvate + H+ + dGDP  (cytosol_0)
   Genes: Flavobacterium_sp._S21_bc17__testmultiplegenomes.RAST.CDS.3532

44. ATP:(d)GMP phosphotransferase, EC 2.7.4.12, 2.7.4.8
   ATP + H+ + dGMP <-> ADP + dGDP  (cytosol_0)
   Genes: Flavobacterium_sp._S21_bc17__testmultiplegenomes.RAST.CDS.3575

45. ATP dGDP phosphotransferase, EC 2.7.4.6
   ATP + dGDP <-> ADP + dGTP  (cytosol_0)
   Genes: Flavobacterium_sp._S21_bc17__testmultiplegenomes.RAST.CDS.879

46. 2 Deoxyguanosine 5 triphosphate diphosphohydrolase, EC 3.6.1.-, 3.6.1.19
   H2O + dGTP -> PPi + 2 H+ + dGMP  (cytosol_0)
   Genes: Flavobacterium_sp._S21_bc17__testmultiplegenomes.RAST.CDS.2587

47. 2'-Deoxyguanosine 5'-monophosphate phosphohydrolase, EC 3.1.3.5
   H2O + dGMP -> Phosphate + Deoxyguanosine  (cytosol_0)
   Genes: Flavobacterium_sp._S21_bc17__testmultiplegenomes.RAST.CDS.2830 or Flavobacterium_sp._S21_bc17__testmultiplegenomes.RAST.CDS.221 or (Flavobacterium_sp._S21_bc17__testmultiplegenomes.RAST.CDS.2458 or Flavobacterium_sp._S21_bc17__testmultiplegenomes.RAST.CDS.2457)

48. ATP:deoxyguanosine 5'-phosphotransferase, EC 2.7.1.113
   ATP + Deoxyguanosine -> ADP + H+ + dGMP  (cytosol_0)
   Genes: (Flavobacterium_sp._S21_bc17__testmultiplegenomes.RAST.CDS.3199 or Flavobacterium_sp._S21_bc17__testmultiplegenomes.RAST.CDS.255) and (Flavobacterium_sp._S21_bc17__testmultiplegenomes.RAST.CDS.255 or Flavobacterium_sp._S21_bc17__testmultiplegenomes.RAST.CDS.3199)

49. ATP dADP phosphotransferase, EC 2.7.4.6
   ATP + dADP <-> ADP + dATP  (cytosol_0)
   Genes: Flavobacterium_sp._S21_bc17__testmultiplegenomes.RAST.CDS.879

50. GTP pyruvate 2 O phosphotransferase, EC 2.7.1.40
   Pyruvate + GTP -> GDP + Phosphoenolpyruvate + H+  (cytosol_0)
   Genes: Flavobacterium_sp._S21_bc17__testmultiplegenomes.RAST.CDS.3532

51. ATP GTP 3 diphosphotransferase, EC 2.7.6.5
   ATP + GTP -> AMP + 2 H+ + Guanosine 5'-triphosphate,3'-diphosphate  (cytosol_0)
   Genes: Flavobacterium_sp._S21_bc17__testmultiplegenomes.RAST.CDS.2879

52. GTP phosphohydrolase (vesicle-releasing), EC 3.6.1.15, 3.6.1.5, 3.6.5.1
   H2O + GTP -> Phosphate + GDP + H+  (cytosol_0)
   Genes: Flavobacterium_sp._S21_bc17__testmultiplegenomes.RAST.CDS.291

53. GTP diphosphohydrolase diphosphate forming, EC 3.6.1.19, 3.6.1.8
   H2O + GTP -> PPi + 2 H+ + GMP  (cytosol_0)
   Genes: Flavobacterium_sp._S21_bc17__testmultiplegenomes.RAST.CDS.2587

54. 2 Deoxyguanosine 5 diphosphate oxidized thioredoxin 2 oxidoreductase, EC 1.17.4.1
   GDP + trdrd -> H2O + dGDP + trdox  (cytosol_0)
   Genes: (Flavobacterium_sp._S21_bc17__testmultiplegenomes.RAST.CDS.3372 or Flavobacterium_sp._S21_bc17__testmultiplegenomes.RAST.CDS.124 or Flavobacterium_sp._S21_bc17__testmultiplegenomes.RAST.CDS.2361 or Flavobacterium_sp._S21_bc17__testmultiplegenomes.RAST.CDS.2284) or Flavobacterium_sp._S21_bc17__testmultiplegenomes.RAST.CDS.3383 or Flavobacterium_sp._S21_bc17__testmultiplegenomes.RAST.CDS.3381

55. ATP diphosphohydrolase diphosphate forming, EC 3.6.1.8
   H2O + ATP -> PPi + AMP + 2 H+  (cytosol_0)
   Genes: Flavobacterium_sp._S21_bc17__testmultiplegenomes.RAST.CDS.2587

56. ATP dIDP phosphotransferase, EC 2.7.4.6
   ATP + dIDP <-> ADP + dITP  (cytosol_0)
   Genes: Flavobacterium_sp._S21_bc17__testmultiplegenomes.RAST.CDS.879

57. 2'-Deoxyinosine-5'-triphosphate pyrophosphohydrolase, EC 3.6.1.-, 3.6.1.19
   H2O + dITP -> PPi + 2 H+ + dIMP  (cytosol_0)
   Genes: Flavobacterium_sp._S21_bc17__testmultiplegenomes.RAST.CDS.2735

58. ATP:deoxyadenosine 5'-phosphotransferase, EC 2.7.1.76
   ATP + Deoxyadenosine -> ADP + H+ + dAMP  (cytosol_0)
   Genes: (Flavobacterium_sp._S21_bc17__testmultiplegenomes.RAST.CDS.3199 or Flavobacterium_sp._S21_bc17__testmultiplegenomes.RAST.CDS.255) and (Flavobacterium_sp._S21_bc17__testmultiplegenomes.RAST.CDS.255 or Flavobacterium_sp._S21_bc17__testmultiplegenomes.RAST.CDS.3199)

59. 2'-Deoxyadenosine 5'-monophosphate phosphohydrolase, EC 3.1.3.5
   H2O + dAMP -> Phosphate + Deoxyadenosine  (cytosol_0)
   Genes: (Flavobacterium_sp._S21_bc17__testmultiplegenomes.RAST.CDS.2458 or Flavobacterium_sp._S21_bc17__testmultiplegenomes.RAST.CDS.2457) or Flavobacterium_sp._S21_bc17__testmultiplegenomes.RAST.CDS.221 or Flavobacterium_sp._S21_bc17__testmultiplegenomes.RAST.CDS.2830

60. Deoxyadenosine aminohydrolase, EC 3.5.4.4
   H2O + H+ + Deoxyadenosine -> NH3 + Deoxyinosine  (cytosol_0)
   Genes: Flavobacterium_sp._S21_bc17__testmultiplegenomes.RAST.CDS.2474

Genes: Flavobacterium_sp._S21_bc17__testmultiplegenomes.RAST.CDS.374, Flavobacterium_sp._S21_bc17__testmultiplegenomes.RAST.CDS.269, Flavobacterium_sp._S21_bc17__testmultiplegenomes.RAST.CDS.270, Flavobacterium_sp._S21_bc17__testmultiplegenomes.RAST.CDS.272, Flavobacterium_sp._S21_bc17__testmultiplegenomes.RAST.CDS.373, Flavobacterium_sp._S21_bc17__testmultiplegenomes.RAST.CDS.639, Flavobacterium_sp._S21_bc17__testmultiplegenomes.RAST.CDS.1838, Flavobacterium_sp._S21_bc17__testmultiplegenomes.RAST.CDS.953, Flavobacterium_sp._S21_bc17__testmultiplegenomes.RAST.CDS.2735, Flavobacterium_sp._S21_bc17__testmultiplegenomes.RAST.CDS.2879, Flavobacterium_sp._S21_bc17__testmultiplegenomes.RAST.CDS.221, Flavobacterium_sp._S21_bc17__testmultiplegenomes.RAST.CDS.2458, Flavobacterium_sp._S21_bc17__testmultiplegenomes.RAST.CDS.2457, Flavobacterium_sp._S21_bc17__testmultiplegenomes.RAST.CDS.2830, Flavobacterium_sp._S21_bc17__testmultiplegenomes.RAST.CDS.3532, Flavobacterium_sp._S21_bc17__testmultiplegenomes.RAST.CDS.865, Flavobacterium_sp._S21_bc17__testmultiplegenomes.RAST.CDS.3199, Flavobacterium_sp._S21_bc17__testmultiplegenomes.RAST.CDS.255, Flavobacterium_sp._S21_bc17__testmultiplegenomes.RAST.CDS.3524, Flavobacterium_sp._S21_bc17__testmultiplegenomes.RAST.CDS.879, Flavobacterium_sp._S21_bc17__testmultiplegenomes.RAST.CDS.2881, Flavobacterium_sp._S21_bc17__testmultiplegenomes.RAST.CDS.3575, Flavobacterium_sp._S21_bc17__testmultiplegenomes.RAST.CDS.2811, Flavobacterium_sp._S21_bc17__testmultiplegenomes.RAST.CDS.230, Flavobacterium_sp._S21_bc17__testmultiplegenomes.RAST.CDS.370, Flavobacterium_sp._S21_bc17__testmultiplegenomes.RAST.CDS.3683, Flavobacterium_sp._S21_bc17__testmultiplegenomes.RAST.CDS.3383, Flavobacterium_sp._S21_bc17__testmultiplegenomes.RAST.CDS.3381, Flavobacterium_sp._S21_bc17__testmultiplegenomes.RAST.CDS.853, Flavobacterium_sp._S21_bc17__testmultiplegenomes.RAST.CDS.951, Flavobacterium_sp._S21_bc17__testmultiplegenomes.RAST.CDS.291, Flavobacterium_sp._S21_bc17__testmultiplegenomes.RAST.CDS.2587, Flavobacterium_sp._S21_bc17__testmultiplegenomes.RAST.CDS.1018, Flavobacterium_sp._S21_bc17__testmultiplegenomes.RAST.CDS.3372, Flavobacterium_sp._S21_bc17__testmultiplegenomes.RAST.CDS.124, Flavobacterium_sp._S21_bc17__testmultiplegenomes.RAST.CDS.2361, Flavobacterium_sp._S21_bc17__testmultiplegenomes.RAST.CDS.2284, Flavobacterium_sp._S21_bc17__testmultiplegenomes.RAST.CDS.371, Flavobacterium_sp._S21_bc17__testmultiplegenomes.RAST.CDS.3527, Flavobacterium_sp._S21_bc17__testmultiplegenomes.RAST.CDS.2474

Subsystem: Purine metabolism